Cardiolipin Biosynthesis CL(i-14:0/a-15:0/a-25:0/i-15:0) (SMP0061255, PW062206)

Organism: Homo sapiens
Category: Disease

Summary
Cardiolipin (CL) is an important component of the inner mitochondrial membrane where it constitutes about 20% of the total lipid composition. It is essential for the optimal function of numerous enzymes that are involved in mitochondrial energy metabolism. (Wikipedia) Cardiolipin biosynthesis occurs mainly in the mitochondria, but there also exists an alternative synthesis route for CDP-diacylglycerol that takes place in the endoplasmic reticulum. This second route may supplement this pathway. All membrane-localized enzymes are coloured dark green in the image. First, dihydroxyacetone phosphate (or glycerone phosphate) from glycolysis is used by the cytosolic enzyme glycerol-3-phosphate dehydrogenase [NAD(+)] to synthesize sn-glycerol 3-phosphate. Second, the mitochondrial outer membrane enzyme glycerol-3-phosphate acyltransferase esterifies an acyl-group to the sn-1 position of sn-glycerol 3-phosphate to form 1-acyl-sn-glycerol 3-phosphate (lysophosphatidic acid or LPA). Third, the enzyme 1-acyl-sn-glycerol-3-phosphate acyltransferase converts LPA into phosphatidic acid (PA or 1,2-diacyl-sn-glycerol 3-phosphate) by esterifying an acyl-group to the sn-2 position of the glycerol backbone. PA is then transferred to the inner mitochondrial membrane to continue cardiolipin synthesis. Fourth, magnesium-dependent phosphatidate cytidylyltransferase catalyzes the conversion of PA into CDP-diacylglycerol. Fifth, CDP-diacylglycerol--glycerol-3-phosphate 3-phosphatidyltransferase synthesizes phosphatidylglycerophosphate (PGP). Sixth, phosphatidylglycerophosphatase and protein-tyrosine phosphatase dephosphorylates PGP to form phosphatidylglycerol (PG). Last, cardiolipin synthase catalyzes the synthesis of cardiolipin by transferring a phosphatidyl group from a second CDP-diacylglycerol to PG. It requires a divalent metal cation cofactor. Newly synthesized cardiolipins undergo remodeling, a process carried out by the enzyme tafazzin. A mutated tafazzin gene disrupts this post-synthetic remodeling and causes Barth syndrome (BTHS), an X-linked human disease (PMID: 16973164). BTHS patients seem to lack acyl specificity and consequently, many potential cardiolipin species can exist (PMID: 16226238).

Proteins
Phosphatidate cytidylyltransferase 2 (CDS2, O95674); Cardiolipin synthase (CRLS1, Q9UJA2); CDP-diacylglycerol--glycerol-3-phosphate 3-phosphatidyltransferase, mitochondrial (PGS1, Q32NB8); Glycerol-3-phosphate acyltransferase 1, mitochondrial (GPAM, Q9HCL2); Glycerol-3-phosphate dehydrogenase [NAD(+)], cytoplasmic (GPD1, P21695); Phosphatidylglycerophosphatase and protein-tyrosine phosphatase 1 (PTPMT1, Q8WUK0); 1-acyl-sn-glycerol-3-phosphate acyltransferase epsilon (AGPAT5, Q9NUQ2)

Metabolites
Anteisopentadecanoyl-CoA; CDP-DG(a-25:0/i-15:0); CDP-DG(i-14:0/a-15:0); CL(i-14:0/a-15:0/a-25:0/i-15:0); Coenzyme A; Cytidine monophosphate; Cytidine triphosphate; Dihydroxyacetone phosphate; Glycerol 3-phosphate; Hydrogen Ion; Isotetradecanoyl-CoA; LPA(i-14:0/0:0); NAD; NADH; PA(i-14:0/a-15:0); PG(i-14:0/a-15:0); PGP(i-14:0/a-15:0); Phosphate; Pyrophosphate; Water

Steps
1. NADH + Dihydroxyacetone phosphate + Hydrogen Ion => NAD + Glycerol 3-phosphate; enzyme: Glycerol-3-phosphate dehydrogenase [NAD(+)], cytoplasmic (GPD1)
2. Isotetradecanoyl-CoA + Glycerol 3-phosphate => Coenzyme A + LPA(i-14:0/0:0); enzyme: Glycerol-3-phosphate acyltransferase 1, mitochondrial (GPAM)
3. LPA(i-14:0/0:0) + Anteisopentadecanoyl-CoA => Coenzyme A + PA(i-14:0/a-15:0); enzyme: 1-acyl-sn-glycerol-3-phosphate acyltransferase epsilon (AGPAT5)
4. Cytidine triphosphate + PA(i-14:0/a-15:0) => CDP-DG(i-14:0/a-15:0) + Pyrophosphate; enzyme: Phosphatidate cytidylyltransferase 2 (CDS2); EC 2.7.7.41
5. CDP-DG(i-14:0/a-15:0) + Glycerol 3-phosphate => Cytidine monophosphate + PGP(i-14:0/a-15:0); enzyme: CDP-diacylglycerol--glycerol-3-phosphate 3-phosphatidyltransferase, mitochondrial (PGS1); EC 2.7.8.5
6. Water + PGP(i-14:0/a-15:0) => PG(i-14:0/a-15:0) + Phosphate; enzyme: Phosphatidylglycerophosphatase and protein-tyrosine phosphatase 1 (PTPMT1)
7. CDP-DG(a-25:0/i-15:0) + PG(i-14:0/a-15:0) => Cytidine monophosphate + CL(i-14:0/a-15:0/a-25:0/i-15:0); enzyme: Cardiolipin synthase (CRLS1)

Linked pathways
Glycolysis via Dihydroxyacetone phosphate

References
PMID 16678169, PMID 21173190, PMID 22409430, PMID 18238778, PMID 16460752, PMID 24549054, PMID 7772607, PMID 14702039, PMID 17974005